Pathway: ABC transporters - Elizabethkingia sp. JS20170427COW
KEGG pathway elt02010
Organism: Elizabethkingia sp. JS20170427COW (Prokaryotes > Bacteria > Bacteroidota > Elizabethkingia)
Genes are placed on KEGG's reference pathway by orthology. The organism may not use every step.
Class: Environmental Information Processing > Membrane transport

Interactions and regulation (reference wiring, genes placed by orthology)
* Key: -> activation, -| inhibition, => induced expression, =| repressed expression, --- binding, -+- dissociation, ..> indirect effect, -/- lost interaction, ... state change.
* Lipopolysaccharide is linked to the complex of FGE20_06665 [wzt] + FGE20_06670 [wzm] (relation type not given)
* Molybdate is linked to FGE20_03235 [modF] (relation type not given)
* Lipoprotein is linked to the complex of FGE20_00540 [lolD] + FGE20_07880 [lolC_E_F]/FGE20_08095 [lolC_E_F] (relation type not given)
* Lipopolysaccharide is linked to the complex of lptB + FGE20_04385 [lptG] + FGE20_07855 [lptF] (relation type not given)
* Phospholipid is linked to the complex of FGE20_05530 [mlaF] + FGE20_05525 [mlaE] + FGE20_05490 [mlaD] (relation type not given)

Genes
* FGE20_03235: ATP-binding cassette domain-containing protein [K05776]
* FGE20_05490: MCE family protein [K02067]
* FGE20_05525: ABC transporter permease [K02066]
* FGE20_05530: ATP-binding cassette domain-containing protein [K02065]
* FGE20_06670: ABC transporter permease [K09690]
* FGE20_06665: ATP-binding cassette domain-containing protein [K09691; EC 7.5.2.14]
* FGE20_07880: ABC transporter permease [K09808]
* FGE20_08095: ABC transporter permease [K09808]
* FGE20_00540: ABC transporter ATP-binding protein [K09810; EC 7.6.2.-]
* FGE20_07855: YjgP/YjgQ family permease [K07091]
* FGE20_04385: YjgP/YjgQ family permease [K11720]
* lptB (FGE20_02335): LPS export ABC transporter ATP-binding protein [K06861; EC 7.5.2.5]
* FGE20_08785: ABC transporter permease [K19341]
* FGE20_08780: ABC transporter ATP-binding protein [K19340]
* FGE20_00435: FtsX-like permease family protein [K09811]
* FGE20_06025: ATP-binding cassette domain-containing protein [K09812]
* FGE20_05845: ABC transporter ATP-binding protein [K11085; EC 7.5.2.6]
* FGE20_06460: ABC transporter ATP-binding protein [K18889]
* FGE20_02640: ABC transporter ATP-binding protein [K18890]
* FGE20_07055: peptidase domain-containing ABC transporter [K20344]
